Model Exported from COBRA Toolbox (hongzhonglu/yeast_GEM_multi_omics_analysis): tRNA metabolism
Organism: Saccharomyces cerevisiae S288C
23 reactions and 25 genes.

- ATP + L-alanine + tRNA(Ala) → Ala-tRNA(Ala) + AMP + diphosphate in the cytoplasm. alanyl-tRNA synthetase, encoded by ALA1 [YOR335C].
- ATP + L-arginine + tRNA(Arg) → AMP + Arg-tRNA(Arg) + diphosphate in the cytoplasm. arginyl-tRNA synthetase, encoded by YDR341C.
- ATP + L-asparagine + tRNA(Asn) → AMP + Asn-tRNA(Asn) + diphosphate in the cytoplasm. Asparaginyl-tRNA synthetase, encoded by DED81 [YHR019C].
- ATP + L-aspartate + tRNA(Asp) → AMP + Asp-tRNA(Asp) + diphosphate in the cytoplasm. Aspartyl-tRNA synthetase, encoded by DPS1 [YLL018C].
- ATP + L-cysteine + tRNA(Cys) → AMP + Cys-tRNA(Cys) + diphosphate in the cytoplasm. cysteinyl-tRNA synthetase, encoded by CRS1 [YNL247W].
- ATP + L-glutamine + tRNA(Gln) → AMP + diphosphate + Gln-tRNA(Gln) in the cytoplasm. glutaminyl-tRNA synthetase, encoded by GLN4 [YOR168W].
- ATP + L-glutamate + tRNA(Glu) → AMP + diphosphate + Glu-tRNA(Glu) in the cytoplasm. glutamyl-tRNA synthetase, encoded by GUS1 [YGL245W].
- ATP + L-glycine + tRNA(Gly) → AMP + diphosphate + Gly-tRNA(Gly) in the cytoplasm. glycyl-tRNA synthetase, encoded by GRS1 [YBR121C] or GRS2 [YPR081C].
- ATP + L-histidine + tRNA(His) → AMP + diphosphate + His-tRNA(His) in the cytoplasm. histidyl-tRNA synthetase, encoded by HTS1 [YPR033C].
- ATP + L-isoleucine + tRNA(Ile) → AMP + diphosphate + Ile-tRNA(Ile) in the cytoplasm. isoleucyl-tRNA synthetase, encoded by ILS1 [YBL076C].
- ATP + L-leucine + tRNA(Leu) → AMP + diphosphate + Leu-tRNA(Leu) in the cytoplasm. leucyl-tRNA synthetase, encoded by CDC60 [YPL160W].
- ATP + L-lysine + tRNA(Lys) → AMP + diphosphate + Lys-tRNA(Lys) in the cytoplasm. lysyl-tRNA synthetase, encoded by KRS1 [YDR037W].
- ATP + L-methionine + tRNA(Met) → AMP + diphosphate + Met-tRNA(Met) in the cytoplasm. methionyl-tRNA synthetase, encoded by MES1 [YGR264C].
- ATP + L-phenylalanine + tRNA(Phe) → AMP + diphosphate + Phe-tRNA(Phe) in the cytoplasm. phenylalanyl-tRNA synthetase, encoded by FRS2 [YFL022C] and FRS1 [YLR060W].
- ATP + L-proline + tRNA(Pro) → AMP + diphosphate + Pro-tRNA(Pro) in the cytoplasm. prolyl-tRNA synthetase, encoded by YHR020W. model.S(601,719) curated (PR #222)
- ATP + L-serine + tRNA(Ser) → AMP + diphosphate + Ser-tRNA(Ser) in the cytoplasm. seryl-tRNA synthetase, encoded by SES1 [YDR023W] or DIA4 [YHR011W].
- ATP + L-threonine + tRNA(Thr) → AMP + diphosphate + Thr-tRNA(Thr) in the cytoplasm. threonyl-tRNA synthetase, encoded by THS1 [YIL078W].
- ATP + L-tryptophan + tRNA(Trp) → AMP + diphosphate + Trp-tRNA(Trp) in the cytoplasm. tryptophanyl-tRNA synthetase, encoded by WRS1 [YOL097C].
- ATP + L-tryptophan + tRNA(Trp) → AMP + diphosphate + Trp-tRNA(Trp) in the cytoplasm. tryptophanyl-tRNA synthetase, encoded by MSW1 [YDR268W].
- ATP + L-tyrosine + tRNA(Tyr) → AMP + diphosphate + Tyr-tRNA(Tyr) in the cytoplasm. tyrosyl-tRNA synthetase, encoded by TYS1 [YGR185C].
- ATP + L-valine + tRNA(Val) → AMP + diphosphate + Val-tRNA(Val) in the cytoplasm. valyl-tRNA synthetase, encoded by VAS1 [YGR094W].
- ATP + L-valine + tRNA(Val) → AMP + diphosphate + Val-tRNA(Val) in the cytoplasm. valyl-tRNA synthetase, encoded by VAS1 [YGR094W].
- ATP + L-proline + tRNA(Pro) → AMP + diphosphate + Pro-tRNA(Pro) in the cytoplasm. L-proline:tRNA(Pro) ligase (AMP-forming), encoded by AIM10 [YER087W]. added after new annotation (PR #142)